One subsystem of I46 (AGStecher/OMM12-Resource), a genome-scale metabolic model of [Clostridium] innocuum: 3 reactions and 1 gene.

1. Isopentenyl-diphosphate delta3-delta2-isomerase, EC 5.3.3.2
   Isopentenyldiphosphate ⇌ DMAPP  (cytosol)
   KEGG R01123; MetaNetX MNXR100796

2. Dimethylallyl-diphosphate:isopentenyl-diphosphate, EC 2.5.1.1
   Isopentenyldiphosphate + DMAPP ⇌ PPi + H+ + Geranyldiphosphate  (cytosol)
   Genes: QQR26453_1
   KEGG R01658; MetaNetX MNXR97512

3. Isopentenyl phosphate isomerase, EC 5.3.3.2
   Isopentenyl phosphate ⇌ DMAP  (cytosol)

Subsystem: mono-trans, poly-cis decaprenyl phosphate biosynthesis